# RNA degradation - Sphingopyxis sp. USTB-05
KEGG pathway spus03018
Organism: Sphingopyxis sp. USTB-05 (Prokaryotes > Bacteria > Alphaproteobacteria > Sphingopyxis)
Projected from a reference pathway through KEGG orthologs, so not all of it need apply to this organism.
Only part of this genome's gene assignments is listed here.
Class: Genetic Information Processing > Folding, sorting and degradation

[Genes]
* pnp (KEC45_15875): polyribonucleotide nucleotidyltransferase [K00962; EC 2.7.7.8]
* eno (KEC45_04975): phosphopyruvate hydratase [K01689; EC 4.2.1.11]
* eno (KEC45_06155): phosphopyruvate hydratase [K01689; EC 4.2.1.11]
* rho (KEC45_19260): transcription termination factor Rho [K03628]
* recQ (KEC45_20500): ATP-dependent DNA helicase RecQ [K03654; EC 5.6.2.4]
* hfq (KEC45_08480): host factor-I protein [K03666]
* dnaK (KEC45_00420): (GenBank) molecular chaperone DnaK [K04043]
* groL (KEC45_01170): (GenBank) chaperonin GroEL [K04077; EC 5.6.1.7]
* groL (KEC45_11085): (GenBank) chaperonin GroEL [K04077; EC 5.6.1.7]
